Glycerophospholipid metabolism in Saccharomyces cerevisiae S288C
Subsystem of cerevisiaeMod1accoa (notblank/Sacaromises-B-and-C), a genome-scale metabolic model of Saccharomyces cerevisiae S288C. It holds 6 reactions and 6 genes.
The model file names no subsystems; reactions are grouped by the subsystem or pathway that their identifiers have in BiGG, VMH, KEGG or MetaCyc, so a group may be only a fragment of its pathway.

reaction | equation | compartment | EC | gene rule | PMID
ETHAK: Ethanolamine kinase | ATP + Ethanolamine → ADP + Ethanolamine phosphate + H+ | cytosol | 2.7.1.82 | EKI1 [YDR147W] | -
PETHCT: Phosphoethanolamine cytidyltransferase | CTP + Ethanolamine phosphate + H+ → CDPethanolamine + Diphosphate | cytosol | 2.7.7.14 | ECT1 [YGR007W] | -
G3PD1ir: Glycerol 3 phosphate dehydrogenase  NAD | Dihydroxyacetone phosphate + H+ + Nicotinamide adenine dinucleotide - reduced → Glycerol 3-phosphate + Nicotinamide adenine dinucleotide | cytosol | 1.1.1.8, 1.1.1.94 | GPD1 [YDL022W] | -
GPDDA1: Glycerophosphodiester phosphodiesterase (Glycerophosphocholine) | Sn-Glycero-3-phosphocholine + H2O → Choline + Glycerol 3-phosphate + H+ | cytosol | 3.1.4.2, 3.1.4.46 | GDE1 [YPL110C] | -
CHOLK: Choline kinase | ATP + Choline → ADP + Choline phosphate + H+ | cytosol | 2.7.1.32 | CKI1 [YLR133W] | -
CHLPCTD: Choline phosphate cytididyltransferase | Choline phosphate + CTP + H+ → CDPcholine + Diphosphate | cytosol | 2.7.7.15 | PCT1 [YGR202C] | -